One subsystem of 525326.3 (emmamglass/ProbioticsAndWomensHealth), a genome-scale metabolic model of Lactobacillus paragasseri JV-V03: 5 reactions and 13 genes.
The model file names no subsystems; reactions are grouped by the subsystem or pathway that their identifiers have in BiGG, VMH, KEGG or MetaCyc, so a group may be only a fragment of its pathway.
Gene identifiers with a prefix, such as bub:BW23_781, appear to be sequence matches in KEGG and can belong to other species.

- D-Glucose + ATP <-> D-glucose-6-phosphate + ADP + H+ in the cytosol. Hexokinase (EC 2.7.1.1, 2.7.1.2), encoded by bub:BW23_781 or upv:EJN92_03410 or myl:C3E77_01360 or ljo:LJ_0195 or bstg:WT74_04680 or lga:LGAS_0197 or vir:X953_16680 or rgu:A4W93_04245.
- TTP + Glucose-1-phosphate <-> dTDPglucose + PPi in the cytosol. Dttp:Alpha-D-Glucose-1-Phosphate Thymidylyltransferase (EC 2.7.7.24), encoded by lga:LGAS_1135.
- dTDPglucose -> H2O + dTDP-4-oxo-6-deoxy-D-glucose in the cytosol. Dtdp-Glucose 4,6-Dehydratase (EC 4.2.1.46), encoded by lpw:LpgJCM5343_11190.
- dTDP-4-oxo-6-deoxy-D-glucose <-> dTDP-4-oxo-L-rhamnose in the cytosol. dTDP-4-dehydro-6-deoxy-D-glucose 3,5-epimerase (EC 5.1.3.13), encoded by lga:LGAS_1134.
- NADPH + H+ + dTDP-4-oxo-L-rhamnose <-> dTDP-rhamnose + NADP in the cytosol. Dtdp-4-Dehydrorhamnose Reductase (EC 1.1.1.133), encoded by rhg:EXZ61_14180 or lpw:LpgJCM5343_11160.

Subsystem: Streptomycin biosynthesis